1261063.4 (emmamglass/bacterialvaginosis_interactions): Butanoate metabolism
Organism: Gardnerella pickettii JCP8017B
4 reactions and 3 genes.
The model file names no subsystems; reactions are grouped by the subsystem or pathway that their identifiers have in BiGG, VMH, KEGG or MetaCyc, so a group may be only a fragment of its pathway.
The model names genes by KEGG entries, such as gvh:HMPREF9231_0570. These are probably homologs, not this organism's own genes.

1. 4-Hydroxybutanoate:NAD+ oxidoreductase (rxn38972_c), EC 1.1.1.61, 1.2.1.16
   4-Oxobutanoate + NADH + H+ <-> 4-Hydroxybutanoate + NAD  (cytosol)
   Genes: gvh:HMPREF9231_0570

2. rxn02527 (rxn02527_c), EC 1.1.1.-
   Butanal + NADH + H+ <-> n-Butanol + NAD  (cytosol)
   Genes: asx:CDL62_16360

3. ENZRXN-201-RXN (rxn19673_c), EC 1.1.1.-
   NADPH + H+ + Butanal <-> NADP + n-Butanol  (cytosol)
   Genes: asx:CDL62_16360

4. butanal dehydrogenase (rxn34627_c), EC 1.2.1.10, 1.2.1.57, 1.2.1.87
   NAD + CoA + Butanal <-> NADH + H+ + Butyryl-CoA  (cytosol)
   Genes: gvh:HMPREF9231_0240

Genes: gvh:HMPREF9231_0570, asx:CDL62_16360, gvh:HMPREF9231_0240